Sulfur metabolism in Escherichia coli 95 0941
Subsystem of AGORA2 Escherichia coli 95 0941, a genome-scale metabolic model of Escherichia coli 95 0941, version 2.01. It holds 14 reactions and 21 genes.

reaction | equation | compartment | EC | gene rule | PMID
S-Alkyl-L-cysteine S-oxide alkyl-sulfenate-lyase | S-Alkyl-L-cysteine S-oxide <-> 2-aminoacrylic acid + Alkyl sulfenate | cytosol | - | EC950941_RS0121590 or WP_001315867.1 | -
Adenosine phosphosulfate reductase (Menaquinol) | Menaquinol 8 + Phosphoadenosine phosphosulfate -> 2 H+ + Menaquinone 8 + adenosine 3,5-bismonophosphate(4-) + Sulfite | cytosol | 1.8.4.8 | 869674.3.4011_12.peg | -
sulfite reductase (NADPH2) | 5 H+ + 3 NADPH + Sulfite -> 3 H2O + Hydrogen sulfide + 3 NADP+ | cytosol | 1.8.1.2 | 869674.3.4012_14.peg or 869674.3.4013_15.peg | -
Thiosulfate thiol sulfurtransferase | 2 Reduced glutathione + thiosulfate(2-) <-> Oxidized glutathione + Hydrogen sulfide + Sulfite | cytosol | - | WP_000144565.1 | -
Thiosulfate Sulfurtransferase | hydrogen cyanide + thiosulfate(2-) <-> H+ + Sulfite + thiocyanate | cytosol | 2.8.1.1 | EC950941_RS0100900 | -
thiol-containing-reductant:hydroperoxide oxidoreductase | 2 Aryl thiol + Hydroperoxide <-> H2O + alcohol + Oxidized thiol-containing reductant (R-S-S-R) | cytosol | - | WP_001068682.1 | -
2-mercaptoethanesulfonate,acetoacetate:NADP+ oxidoreductase | Acetoacetate + Coenzyme M + NADP+ <-> CO2 + NADPH + 2-(2-Oxopropylthio)ethanesulfonate | cytosol | - | WP_001367053.1 | -
S-Methyl-3-phospho-1-thio-D-glycerate phosphohydrolase | H2O + S-Methyl-3-phospho-1-thio-D-glycerate <-> H+ + S-Methyl-1-thio-D-glycerate + phosphate | cytosol | - | WP_001031727.1 or EC950941_RS0100695 | -
Sulfoacetaldehyde acetyltransferase | phosphate + Sulfoacetaldehyde -> Acetyl phosphate + H+ + Sulfite | cytosol | 2.3.3.15 | EC950941_RS0108075 or WP_001285909.1 | -
Sulfate adenyltransferase | ATP + GTP + H2O + sulfate -> 5-adenylyl sulfate(2-) + GDP + phosphate + Diphosphate | cytosol | 2.7.7.4 | EC950941_RS0120110 and (EC950941_RS0120115 or WP_000372108.1) | -
Taurine dioxygenase | 2-Oxoglutarate + O2 + Taurine -> Aminoacetaldehyde + CO2 + H+ + Sulfite + Succinate | cytosol | 1.14.11.17 | EC950941_RS0108235 | -
FMN-dependent monooxygenase taurine | Reduced FMN + O2 + Taurine -> Aminoacetaldehyde + FMN + H2O + H+ + Sulfite | cytosol | - | EC950941_RS0111225 or WP_000055996.1 | -
AMP,sulfite:thioredoxin-disulfide oxidoreductase(adenosine-5-phosphosulfate-forming) | H2O + Phosphoadenosine phosphosulfate + Reduced thioredoxin -> AMP + 2 H+ + phosphate + Sulfite + Oxidized thioredoxin | cytosol | 1.8.4.10 | EC950941_RS0120170 and unknown gene | -
Thioredoxin reductase (EC 1.8.1.9) | H+ + NADPH + Oxidized thioredoxin <-> NADP+ + Reduced thioredoxin | cytosol | 1.8.1.9 | EC950941_RS0110985 | -